One subsystem of GCF_022132425.1 (pascalaldo/bigg_models_data), a genome-scale metabolic model of an organism or community that the file does not name: 3 reactions and 3 genes.
The model file names no subsystems; reactions are grouped by the subsystem or pathway that their identifiers have in BiGG, VMH, KEGG or MetaCyc, so a group may be only a fragment of its pathway.

1. 2 Methylprop 2 enoyl CoA  2 Methylbut 2 enoyl CoA, EC 4.2.1.17
   Trans-2-Methylbut-2-enoyl-CoA + H2O -> (S)-3-Hydroxy-2-methylbutyryl-CoA  (cytosol)
   Genes: CLOINNGCF_022132425_16830

2. 3 hydroxyacyl CoA dehydrogenase  2 Methylacetoacetyl CoA, EC 1.1.1.178, 1.1.1.35
   (S)-3-Hydroxy-2-methylbutyryl-CoA + NAD+ <-> 2-Methyl-3-acetoacetyl-CoA + H+ + NADH  (cytosol)
   Genes: CLOINNGCF_022132425_13930

3. 2-Methylacetyl-CoA thiolase, EC 2.3.1.16, 2.3.1.9
   2-Methyl-3-acetoacetyl-CoA + CoA -> Acetyl-CoA + Propanoyl-CoA  (cytosol)
   Genes: CLOINNGCF_022132425_16805

Genes: CLOINNGCF_022132425_16830, CLOINNGCF_022132425_13930, CLOINNGCF_022132425_16805

Subsystem: Valine, leucine and isoleucine degradation